Cardiolipin Biosynthesis CL(12:0/19:0/a-21:0/22:0) (SMP0265802)

Organism: Mus musculus
Category: Metabolite Pathway / Metabolic

Description
Cardiolipin (CL) is an important component of the inner mitochondrial membrane where it constitutes about 20% of the total lipid composition. It is essential for the optimal function of numerous enzymes that are involved in mitochondrial energy metabolism (Wikipedia). Cardiolipin biosynthesis occurs mainly in the mitochondria, but there also exists an alternative synthesis route for CDP-diacylglycerol that takes place in the endoplasmic reticulum. This second route may supplement this pathway. All membrane-localized enzymes are coloured dark green in the image. First, dihydroxyacetone phosphate (or glycerone phosphate) from glycolysis is used by the cytosolic enzyme glycerol-3-phosphate dehydrogenase [NAD(+)] to synthesize sn-glycerol 3-phosphate. Second, the mitochondrial outer membrane enzyme glycerol-3-phosphate acyltransferase esterifies an acyl-group to the sn-1 position of sn-glycerol 3-phosphate to form 1-acyl-sn-glycerol 3-phosphate (lysophosphatidic acid or LPA). Third, the enzyme 1-acyl-sn-glycerol-3-phosphate acyltransferase converts LPA into phosphatidic acid (PA or 1,2-diacyl-sn-glycerol 3-phosphate) by esterifying an acyl-group to the sn-2 position of the glycerol backbone. PA is then transferred to the inner mitochondrial membrane to continue cardiolipin synthesis. Fourth, magnesium-dependent phosphatidate cytidylyltransferase catalyzes the conversion of PA into CDP-diacylglycerol. Fifth, CDP-diacylglycerol--glycerol-3-phosphate 3-phosphatidyltransferase synthesizes phosphatidylglycerophosphate (PGP). Sixth, phosphatidylglycerophosphatase and protein-tyrosine phosphatase dephosphorylates PGP to form phosphatidylglycerol (PG). Last, cardiolipin synthase catalyzes the synthesis of cardiolipin by transferring a phosphatidyl group from a second CDP-diacylglycerol to PG. It requires a divalent metal cation cofactor.

References
PMID 3027100, PMID 3755721, PMID 3015943, PMID 1721057, PMID 16682971, PMID 16141072